methyl tert-butyl ether degradation in an organism or community that the file does not name
Subsystem of TRUNC_100 (petemeng/metagenomics-best-practices), a genome-scale metabolic model of an organism or community that the file does not name. It holds 39 reactions and 3 genes.

1. Succinyl-CoA:acetyl-CoA C-acyltransferase, EC 2.3.1.16, 2.3.1.9
   CoA + 3-Oxoadipyl-CoA -> Acetyl-CoA + Succinyl-CoA  (cytosol)
   Genes: TRUNC_100__k141_18579_16 or TRUNC_100__k141_56029_11

2. Acetyl-CoA:acetyl-CoA C-acetyltransferase, EC 2.3.1.16, 2.3.1.9
   2 Acetyl-CoA <-> CoA + Acetoacetyl-CoA  (cytosol)
   Genes: TRUNC_100__k141_18579_16 or TRUNC_100__k141_56029_11

3. (S)-3-Hydroxybutanoyl-CoA:NAD+ oxidoreductase, EC 1.1.1.35
   NAD + (S)-3-Hydroxybutyryl-CoA <-> H+ + NADH + Acetoacetyl-CoA  (cytosol)
   Genes: TRUNC_100__k141_18579_15

4. acetyl-CoA:propanoyl-CoA 2-C-acetyltransferase, EC 2.3.1.16, 2.3.1.9
   Acetyl-CoA + Propionyl-CoA <-> CoA + 2-Methylacetoacetyl-CoA  (cytosol)
   Genes: TRUNC_100__k141_18579_16 or TRUNC_100__k141_56029_11

5. butanoyl-CoA:acetyl-CoA C-butanoyltransferase, EC 2.3.1.16, 2.3.1.9
   Acetyl-CoA + Butyryl-CoA <-> CoA + 3-Oxohexanoyl-CoA  (cytosol)
   Genes: TRUNC_100__k141_18579_16 or TRUNC_100__k141_56029_11

6. (S)-Hydroxyhexanoyl-CoA:NAD+ oxidoreductase, EC 1.1.1.35
   NAD + (S)-Hydroxyhexanoyl-CoA <-> H+ + NADH + 3-Oxohexanoyl-CoA  (cytosol)
   Genes: TRUNC_100__k141_18579_15

7. Octanoyl-CoA:acetyl-CoA C-acyltransferase, EC 2.3.1.16, 2.3.1.9
   Acetyl-CoA + Octanoyl-CoA <-> CoA + 3-Oxodecanoyl-CoA  (cytosol)
   Genes: TRUNC_100__k141_18579_16 or TRUNC_100__k141_56029_11

8. (S)-Hydroxydecanoyl-CoA:NAD+ oxidoreductase, EC 1.1.1.35
   NAD + (S)-Hydroxydecanoyl-CoA <-> H+ + NADH + 3-Oxodecanoyl-CoA  (cytosol)
   Genes: TRUNC_100__k141_18579_15

9. myristoyl-CoA:acetylCoA C-myristoyltransferase, EC 2.3.1.16, 2.3.1.9
   Acetyl-CoA + Myristoyl-CoA <-> CoA + 3-Oxopalmitoyl-CoA  (cytosol)
   Genes: TRUNC_100__k141_18579_16 or TRUNC_100__k141_56029_11

10. (S)-3-Hydroxyhexadecanoyl-CoA:NAD+ oxidoreductase, EC 1.1.1.35
   NAD + (S)-3-Hydroxyhexadecanoyl-CoA <-> H+ + NADH + 3-Oxopalmitoyl-CoA  (cytosol)
   Genes: TRUNC_100__k141_18579_15

11. Decanoyl-CoA:acetyl-CoA C-acyltransferase, EC 2.3.1.16, 2.3.1.9
   Acetyl-CoA + Decanoyl-CoA <-> CoA + 3-Oxododecanoyl-CoA  (cytosol)
   Genes: TRUNC_100__k141_18579_16 or TRUNC_100__k141_56029_11

12. (S)-3-Hydroxydodecanoyl-CoA:NAD+ oxidoreductase, EC 1.1.1.35
   NAD + (S)-3-Hydroxydodecanoyl-CoA <-> H+ + NADH + 3-Oxododecanoyl-CoA  (cytosol)
   Genes: TRUNC_100__k141_18579_15

13. Hexanoyl-CoA:acetyl-CoA C-acyltransferase, EC 2.3.1.16, 2.3.1.9
   Acetyl-CoA + Hexanoyl-CoA <-> CoA + 3-Oxooctanoyl-CoA  (cytosol)
   Genes: TRUNC_100__k141_18579_16 or TRUNC_100__k141_56029_11

14. (S)-Hydroxyoctanoyl-CoA:NAD+ oxidoreductase, EC 1.1.1.35
   NAD + (S)-Hydroxyoctanoyl-CoA <-> H+ + NADH + 3-Oxooctanoyl-CoA  (cytosol)
   Genes: TRUNC_100__k141_18579_15

15. rxn03796, EC 2.3.1.16, 2.3.1.9
   CoA + Benzoyl acetyl-CoA <-> H+ + Acetyl-CoA + Benzoyl-CoA  (cytosol)
   Genes: TRUNC_100__k141_18579_16 or TRUNC_100__k141_56029_11

16. Acyl-CoA:acetyl-CoA C-acyltransferase, EC 2.3.1.16, 2.3.1.9
   Acetyl-CoA + Acyl-CoA <-> CoA + 3-Oxoacyl-CoA  (cytosol)
   Genes: TRUNC_100__k141_18579_16 or TRUNC_100__k141_56029_11

17. (3S)-3-Hydroxyacyl-CoA:NAD+ oxidoreductase, EC 1.1.1.35
   NAD + (S)-3-Hydroxyacyl-CoA <-> H+ + NADH + 3-Oxoacyl-CoA  (cytosol)
   Genes: TRUNC_100__k141_18579_15

18. Lauroyl-CoA:acetyl-CoA C-acyltransferase, EC 2.3.1.16, 2.3.1.9
   Acetyl-CoA + Lauroyl-CoA <-> CoA + 3-Oxotetradecanoyl-CoA  (cytosol)
   Genes: TRUNC_100__k141_18579_16 or TRUNC_100__k141_56029_11

19. (S)-3-Hydroxytetradecanoyl-CoA:NAD+ oxidoreductase, EC 1.1.1.35
   H+ + NADH + 3-Oxotetradecanoyl-CoA -> NAD + (S)-3-Hydroxytetradecanoyl-CoA  (cytosol)
   Genes: TRUNC_100__k141_18579_15

20. rxn07681, EC 2.3.1.16, 2.3.1.9
   Acetyl-CoA + OPC6-CoA <-> CoA + 3-Oxo-OPC8-CoA  (cytosol)
   Genes: TRUNC_100__k141_18579_16 or TRUNC_100__k141_56029_11

21. rxn07680, EC 1.1.1.35
   NAD + 3-Hydroxy-OPC8-CoA <-> H+ + NADH + 3-Oxo-OPC8-CoA  (cytosol)
   Genes: TRUNC_100__k141_18579_15

22. rxn07685, EC 2.3.1.16, 2.3.1.9
   Acetyl-CoA + OPC4-CoA <-> CoA + 3-Oxo-OPC6-CoA  (cytosol)
   Genes: TRUNC_100__k141_18579_16 or TRUNC_100__k141_56029_11

23. rxn07684, EC 1.1.1.35
   NAD + 3-Hydroxy-OPC6-CoA <-> H+ + NADH + 3-Oxo-OPC6-CoA  (cytosol)
   Genes: TRUNC_100__k141_18579_15

24. rxn07689, EC 2.3.1.16, 2.3.1.9
   Acetyl-CoA + (+)-7-Isojasmonic acid CoA <-> CoA + 3-Oxo-OPC4-CoA  (cytosol)
   Genes: TRUNC_100__k141_18579_16 or TRUNC_100__k141_56029_11

25. rxn07688, EC 1.1.1.35
   NAD + 3-Hydroxy-OPC4-CoA <-> H+ + NADH + 3-Oxo-OPC4-CoA  (cytosol)
   Genes: TRUNC_100__k141_18579_15

26. rxn07727, EC 2.3.1.16, 2.3.1.9
   Acetyl-CoA + (4Z,7Z,10Z,13Z,16Z,19Z)-Docosahexaenoyl-CoA <-> CoA + (6Z,9Z,12Z,15Z,18Z,21Z)-3-Oxotetracosahexa-6,9,12,15,18,21-enoyl-CoA  (cytosol)
   Genes: TRUNC_100__k141_18579_16 or TRUNC_100__k141_56029_11

27. rxn07743, EC 2.3.1.16, 2.3.1.9
   Acetyl-CoA + (4Z,7Z,10Z,13Z,16Z)-Docosapentaenoyl-CoA <-> CoA + (6Z,9Z,12Z,15Z,18Z)-3-Oxotetracosapenta-6,9,12,15,18-enoyl-CoA  (cytosol)
   Genes: TRUNC_100__k141_18579_16 or TRUNC_100__k141_56029_11

28. 7-methyl-3-oxo-6-octenoyl-CoA:acetyl-CoA C-acyltransferase, EC 2.3.1.16, 2.3.1.9
   CoA + 7-Methyl-3-oxo-6-octenoyl-CoA <-> Acetyl-CoA + 5-Methylhex-4-enoyl-CoA  (cytosol)
   Genes: TRUNC_100__k141_18579_16 or TRUNC_100__k141_56029_11

29. 3-methylcrotonyl-CoA:acetyl-CoA C-acyltransferase, EC 2.3.1.16, 2.3.1.9
   CoA + 5-Methyl-3-oxo-4-hexenoyl-CoA <-> H+ + Acetyl-CoA + Dimethylacryloyl-CoA  (cytosol)
   Genes: TRUNC_100__k141_18579_16 or TRUNC_100__k141_56029_11

30. 3alpha,7alpha,24-trihydroxy-5beta-cholestanoyl-CoA:NAD+ oxidoreductase, EC 1.1.1.35
   NAD + 3alpha,7alpha,24-Trihydroxy-5beta-cholestanoyl-CoA <-> H+ + NADH + 3alpha,7alpha-Dihydroxy-5beta-24-oxocholestanoyl-CoA  (cytosol)
   Genes: TRUNC_100__k141_18579_15

31. acetyl-CoA C-acyltransferase, putative / 3-ketoacyl-CoA thiolase, putative, EC 2.3.1.16, 2.3.1.9
   CoA + 3alpha,7alpha-Dihydroxy-5beta-24-oxocholestanoyl-CoA -> Propionyl-CoA + Chenodeoxyglycocholoyl-CoA  (cytosol)
   Genes: TRUNC_100__k141_18579_16 or TRUNC_100__k141_56029_11

32. 3alpha,7alpha,12alpha,24-tetrahydroxy-5beta-cholestanoyl-CoA:NAD+ oxidoreductase, EC 1.1.1.35
   NAD + 3alpha,7alpha,12alpha,24-Tetrahydroxy-5beta-cholestanoyl-CoA <-> H+ + NADH + 3alpha,7alpha,12alpha-Trihydroxy-5beta-24-oxocholestanoyl-CoA  (cytosol)
   Genes: TRUNC_100__k141_18579_15

33. 3alpha,7alpha,12alpha,24-tetrahydroxy-5beta-cholestanoyl-CoA:NAD+ oxidoreductase, EC 1.1.1.35
   NAD + (24R,25R)-3alpha,7alpha,12alpha,24-Tetrahydroxy-5beta-cholestan-26- oyl-CoA <-> H+ + NADH + 3alpha,7alpha,12alpha-Trihydroxy-5beta-24-oxocholestanoyl-CoA  (cytosol)
   Genes: TRUNC_100__k141_18579_15

34. (3S)-3-Hydroxyacyl-CoA:NAD+ oxidoreductase, EC 1.1.1.35
   NAD + (Hydroxymethylphenyl)succinyl-CoA <-> H+ + NADH + Benzoylsuccinyl-CoA  (cytosol)
   Genes: TRUNC_100__k141_18579_15

35. (S)-3-hydroxyacyl-CoA:NAD+ oxidoreductase, EC 1.1.1.35
   H+ + NADH + 3-Oxoadipyl-CoA -> NAD + (3S)-3-Hydroxyadipyl-CoA  (cytosol)
   Genes: TRUNC_100__k141_18579_15

36. 3-hydroxy-5-methylhex-4-enoyl-CoA:NAD+ oxidoreductase, EC 1.1.1.35
   NAD + 3-Hydroxy-5-methylhex-4-enoyl-CoA <-> H+ + NADH + 5-Methyl-3-oxo-4-hexenoyl-CoA  (cytosol)
   Genes: TRUNC_100__k141_18579_15

37. 3-hydroxyacyl-CoA dehydrogenase (3-oxooctadecanoyl-CoA), EC 1.1.1.35
   NAD + (S)-3-Hydroxyoctadecanoyl-CoA -> H+ + NADH + 3-Oxostearoyl-CoA  (cytosol)
   Genes: TRUNC_100__k141_18579_15

38. 3-ketoacyl-CoA thiolase, EC 2.3.1.16, 2.3.1.9
   CoA + 3-Oxostearoyl-CoA -> H+ + Acetyl-CoA + Palmitoyl-CoA  (cytosol)
   Genes: TRUNC_100__k141_18579_16 or TRUNC_100__k141_56029_11

39. 3-Hydroxy-2-methylpropanoate:NAD+ oxidoreductase, EC 1.1.1.35
   NAD + (2R)-3-hydroxy-2-methylpropanoate <-> H+ + NADH + (2S)-2-methyl-3-oxopropanoate  (cytosol)
   Genes: TRUNC_100__k141_18579_15

Genes: TRUNC_100__k141_18579_16, TRUNC_100__k141_56029_11, TRUNC_100__k141_18579_15